AGORA2 Escherichia coli SE11: Lipopolysaccharide biosynthesis
Organism: Escherichia coli SE11
30 reactions and 24 genes.

reaction | equation | compartment | EC | gene rule | PMID
KDOPSr: 3-deoxy-D-manno-octulosonic-acid 8-phosphate synthease, reversible | D-Arabinose 5-phosphate + H2O + Phosphoenolpyruvate ⇌ 3-Deoxy-D-manno-octulosonate 8-phosphate + phosphate | cytosol | 2.5.1.55 | 6666666.59080.peg.1414 | -
KDOPP: 3-deoxy-manno-octulosonate-8-phosphatase | H2O + 3-Deoxy-D-manno-octulosonate 8-phosphate → 3-Deoxy-D-manno-2-octulosonate + phosphate | cytosol | 3.1.3.45 | 6666666.59080.peg.3703 | -
KDOCT2: 3-deoxy-manno-octulosonate cytidylyltransferase | CTP + 3-Deoxy-D-manno-2-octulosonate → CMP-3-deoxy-D-manno-octulosonate + Diphosphate | cytosol | 2.7.7.38 | 6666666.59080.peg.1121 | -
CDOSKT: 3-deoxy-D-manno-octulosonic acid transferase | CMP-3-deoxy-D-manno-octulosonate + KDO-lipid IV(A) ⇌ CMP + H+ + KDO(2)-lipid IV(A) | cytosol | 2.4.99.13 | - | -
EDTXS1: Endotoxin Synthesis (lauroyl transferase) | Dodecanoyl-ACP (n-C12:0ACP) + KDO(2)-lipid IV(A) → acyl carrier protein + KDO(2)-lipid IV(A) with laurate | cytosol | 2.3.1.- | 6666666.59080.peg.2872 or 6666666.59080.peg.1265 | -
EDTXS2: Endotoxin Synthesis (myristoyl transferase) | KDO(2)-lipid IV(A) with laurate + Myristoyl-ACP (n-C14:0ACP) → acyl carrier protein + KDO(2)-lipid (A) | cytosol | 2.3.1.- | 6666666.59080.peg.2206 | -
HEPT1: heptosyltransferase I (LPS core synthesis) | ADP-L-glycero-D-manno-heptose + KDO(2)-lipid (A) → ADP + H+ + heptosyl-kdo2-lipidA | cytosol | 2.4.1.- | 6666666.59080.peg.4132 | -
HEPT2: heptosyltransferase II (LPS core synthesis) | ADP-L-glycero-D-manno-heptose + heptosyl-kdo2-lipidA → ADP + H+ + heptosyl-heptosyl-kdo2-lipidA | cytosol | 2.4.1.- | 6666666.59080.peg.4131 | -
HEPK1: LPS heptose kinase I (LPS core synthesis) | ATP + heptosyl-heptosyl-kdo2-lipidA → ADP + H+ + phospho-heptosyl-heptosyl-kdo2-lipidA | cytosol | 2.7.1.166 | 6666666.59080.peg.4138 | -
HEPT3: heptosyltransferase III (LPS core synthesis) | ADP-L-glycero-D-manno-heptose + phospho-heptosyl-heptosyl-kdo2-lipidA → ADP + H+ + heptosyl-phospho-heptosyl-heptosyl-kdo2-lipidA | cytosol | 2.4.1.- | 6666666.59080.peg.4140 | -
HEPK2: LPS heptose kinase II (LPS core synthesis) | ATP + heptosyl-phospho-heptosyl-heptosyl-kdo2-lipidA → ADP + H+ + phospho-heptosyl-phospho-heptosyl-heptosyl-kdo2-lipidA | cytosol | 2.7.1.167 | 6666666.59080.peg.4136 | -
MOAT3C: 3-deoxy-D-manno-octulosonic acid transferase III (LPS core biosynthesis) | CMP-3-deoxy-D-manno-octulosonate + phospho-heptosyl-phospho-heptosyl-heptosyl-kdo2-lipidA → CMP + H+ + kdo-phospho-heptosyl-phospho-heptosyl-heptosyl-kdo2-lipidA | cytosol | 2.4.99.12 | - | -
RHAT1: rhamnosyltransferase I (LPS core biosynthesis) | dTDP-L-rhamnose + kdo-phospho-heptosyl-phospho-heptosyl-heptosyl-kdo2-lipidA → dTDP + H+ + inner core oligosaccharide lipid A (E coli) | cytosol | 2.4.1.- | - | -
GLCTR1: glucosyltransferase I (LPS core synthesis) | inner core oligosaccharide lipid A (E coli) + UDPglucose → glucosyl-inner core oligosaccharide lipid A + H+ + UDP | cytosol | 2.4.1.- | 6666666.59080.peg.4139 | -
GALT1: galactosyltransferase I (LPS core synthesis) | glucosyl-inner core oligosaccharide lipid A + UDPglucose → galactosyl-glucosyl-inner core oligosaccharide lipid A + H+ + UDP | cytosol | 2.4.1.- | - | -
GLCTR2: glucosyltransferase II (LPS core synthesis) | galactosyl-glucosyl-inner core oligosaccharide lipid A + UDPglucose → glucosyl-galactosyl-glucosyl-inner core oligosaccharide lipid A + H+ + UDP | cytosol | 2.4.1.- | 6666666.59080.peg.4137 | -
GLCTR3: glucosyltransferase III (LPS core synthesis) | glucosyl-galactosyl-glucosyl-inner core oligosaccharide lipid A + UDPglucose → glucosyl-glucosyl-galactosyl-glucosyl-inner core oligosaccharide lipid A + H+ + UDP | cytosol | 2.4.1.- | 6666666.59080.peg.4135 | -
HEPT4: heptosyltransferase IV (LPS core synthesis) | ADP-L-glycero-D-manno-heptose + glucosyl-glucosyl-galactosyl-glucosyl-inner core oligosaccharide lipid A → ADP + core oligosaccharide lipid A + H+ | cytosol | 2.4.1.56 | 6666666.59080.peg.4134 | -
MOAT: 3-deoxy-D-manno-octulosonic acid transferase | CMP-3-deoxy-D-manno-octulosonate + 2,3,23-Tetrakis(beta-hydroxymyristoyl)-D-glucosaminyl-1,6-beta-D-glucosamine 1,4-bisphosphate → CMP + H+ + KDO-lipid IV(A) | cytosol | 2.4.99.12 | - | -
S7PIr: sedoheptulose 7-phosphate isomerase (reversible) | Sedoheptulose 7-phosphate ⇌ D-Glycero-D-manno-heptose 7-phosphate | cytosol | 5.3.1.- | 6666666.59080.peg.3655 or 6666666.59080.peg.372 | -
GMHEPK: D-glycero-D-manno-heptose 7-phosphate kinase | ATP + D-Glycero-D-manno-heptose 7-phosphate → ADP + D-Glycero-D-manno-heptose 1,7-bisphosphate + H+ | cytosol | 2.7.1.167, 2.7.7.70 | 6666666.59080.peg.3549 | -
GMHEPPA: D-glycero-D-manno-heptose 1,7-bisphosphate phosphatase | D-Glycero-D-manno-heptose 1,7-bisphosphate + H2O → D-Glycero-D-manno-heptose 1-phosphate + phosphate | cytosol | 3.1.3.82, 3.1.3.83 | 6666666.59080.peg.330 | -
GMHEPAT: D-glycero-D-manno-hepose 1-phosphate adenyltransferase | ATP + D-Glycero-D-manno-heptose 1-phosphate + H+ → ADP-D-glycero-D-manno-heptose + Diphosphate | cytosol | 2.7.1.167, 2.7.7.70 | 6666666.59080.peg.3549 | -
AGMHE: ADP-D-glycero-D-manno-heptose epimerase | ADP-D-glycero-D-manno-heptose → ADP-L-glycero-D-manno-heptose | cytosol | 5.1.3.20 | 6666666.59080.peg.4130 | -
TDPDRRr: dTDP-4-dehydrorhamnose reductase, reversible | dTDP-4-dehydro-6-deoxy-L-mannose(2-) + H+ + NADPH ⇌ dTDP-L-rhamnose + NADP+ | cytosol | 1.1.1.133 | - | -
UHGADA: UDP-3-O-acetylglucosamine deacetylase | H2O + UDP-3-O-(3-hydroxytetradecanoyl)-N-acetylglucosamine → Acetate + UDP-3-O-(3-hydroxytetradecanoyl)-D-glucosamine | cytosol | 3.5.1.108 | 6666666.59080.peg.219 | -
U23GAAT: UDP-3-O-(3-hydroxymyristoyl)glucosamine acyltransferase | (R)-3-Hydroxytetradecanoyl-[acyl-carrier protein] + UDP-3-O-(3-hydroxytetradecanoyl)-D-glucosamine → acyl carrier protein + H+ + UDP-2,3-bis(3-hydroxytetradecanoyl)glucosamine | cytosol | 2.3.1.191 | 6666666.59080.peg.306 | -
LPADSS: Lipid A disaccaride synthase | 2,3-Bis(3-hydroxytetradecanoyl)-beta-D-glucosaminyl 1-phosphate + UDP-2,3-bis(3-hydroxytetradecanoyl)glucosamine → H+ + Lipid A Disaccharide + UDP | cytosol | 2.4.1.182 | 6666666.59080.peg.309 | -
TDSK: Tetraacyldisaccharide 4kinase | ATP + Lipid A Disaccharide → ADP + H+ + 2,3,23-Tetrakis(beta-hydroxymyristoyl)-D-glucosaminyl-1,6-beta-D-glucosamine 1,4-bisphosphate | cytosol | 2.7.1.130 | 6666666.59080.peg.1118 | -
USHD: UDP-sugar hydrolase | H2O + UDP-2,3-bis(3-hydroxytetradecanoyl)glucosamine → 2 H+ + 2,3-Bis(3-hydroxytetradecanoyl)-beta-D-glucosaminyl 1-phosphate + UMP | cytosol | 3.6.1.45 | - | -

Genes: 6666666.59080.peg.4130, 6666666.59080.peg.2872, 6666666.59080.peg.1265, 6666666.59080.peg.2206, 6666666.59080.peg.4139, 6666666.59080.peg.4137, 6666666.59080.peg.4135, 6666666.59080.peg.3549, 6666666.59080.peg.330, 6666666.59080.peg.4138, 6666666.59080.peg.4136, 6666666.59080.peg.4132, 6666666.59080.peg.4131, 6666666.59080.peg.4140, 6666666.59080.peg.4134, 6666666.59080.peg.1121, 6666666.59080.peg.3703, 6666666.59080.peg.1414, 6666666.59080.peg.309, 6666666.59080.peg.3655, 6666666.59080.peg.372, 6666666.59080.peg.1118, 6666666.59080.peg.306, 6666666.59080.peg.219